Lactobacillus salivarius strain CCuG2753OB (Tjmoutinho/Lactobacillus): D-Glutamine and D-glutamate metabolism
Organism: Ligilactobacillus salivarius
3 reactions and 3 genes.
The model file names no subsystems; reactions are grouped by the subsystem or pathway that their identifiers have in BiGG, VMH, KEGG or MetaCyc, so a group may be only a fragment of its pathway.

1. glutamate racemase (rxn00193_c), EC 5.1.1.3
   L-Glutamate <-> D-Glutamate  (cytosol)
   Genes: 1624__SBML_DOTBSBML_DOT__peg_._1361 or 1624__SBML_DOTBSBML_DOT__peg_._1385

2. UDP-N-acetylmuramoyl-L-alanine:D-glutamate ligase(ADP-forming) (rxn02008_c), EC 6.3.2.9
   ATP + D-Glutamate + UDP-N-acetylmuramoyl-L-alanine -> ADP + Phosphate + H+ + UDP-N-acetylmuramoyl-L-alanyl-D-glutamate  (cytosol)
   Genes: 1624__SBML_DOTBSBML_DOT__peg_._1571

3. UDP-N-acetylmuramate:L-alanine ligase (ADP-forming) (rxn02286_c), EC 6.3.2.8
   ATP + L-Alanine + UDP-MurNAc -> ADP + Phosphate + H+ + UDP-N-acetylmuramoyl-L-alanine  (cytosol)

Genes: 1624__SBML_DOTBSBML_DOT__peg_._1571, 1624__SBML_DOTBSBML_DOT__peg_._1361, 1624__SBML_DOTBSBML_DOT__peg_._1385